RNA degradation - Campylobacter jejuni subsp. jejuni 00-1597
KEGG pathway cjl03018
Organism: Campylobacter jejuni subsp. jejuni 00-1597 (Prokaryotes > Bacteria > Campylobacterota > Campylobacter)
Genes are placed on KEGG's reference pathway by orthology. The organism may not use every step.
Class: Genetic Information Processing > Folding, sorting and degradation

Genes:
* PJ17_02815: RNA pyrophosphohydrolase [K08311; EC 3.6.1.-]
* eno (PJ17_08810): enolase [K01689; EC 4.2.1.11]
* PJ17_06400: polynucleotide phosphorylase [K00962; EC 2.7.7.8]
* PJ17_03055: ribonuclease R [K12573; EC 3.1.13.1]
* PJ17_05910: transcription termination factor Rho [K03628]
* PJ17_06175: ribonuclease Y [K18682; EC 3.1.-.-]
* PJ17_08980: ribonuclease J [K12574; EC 3.1.-.-]
* dnaK (PJ17_03660): molecular chaperone DnaK [K04043]
* groEL (PJ17_06235): molecular chaperone GroEL [K04077; EC 5.6.1.7]
* PJ17_07180: polyphosphate kinase [K00937; EC 2.7.4.1]
* PJ17_02930: polyphosphate kinase [K22468; EC 2.7.4.34]
